Gut microbiome atlas model msp_0047: Sulfur metabolism
Organism: [Eubacterium] sp. CAG:115 (metagenomic species pangenome msp_0047)
4 reactions.
The model file names no subsystems; reactions are grouped by the subsystem or pathway that their identifiers have in BiGG, VMH, KEGG or MetaCyc, so a group may be only a fragment of its pathway.

- H2O + 3-phosphoadenylylsulfate → Phosphate + H+ + APS in the cytosol. 3'-Phospho-5'-adenylyl sulfate 3'(2')-phosphohydrolase (EC 3.1.3.7), no gene assigned.
- H2O + O2 + S → H+ + Sulfite in the cytosol. Sulfur:oxygen oxidoreductase (EC 1.13.11.18), no gene assigned.
- H2O + O2 + Sulfite → H2O2 + Sulfate + H+ in the cytosol. Sulfite:oxygen oxidoreductase (EC 1.8.3.1), no gene assigned.
- 3-phosphoadenylylsulfate + trdrd → Adenosine 3-5-bisphosphate + Sulfite + trdox in the cytosol. adenosine 3',5'-bisphosphate,sulfite:oxidized-thioredoxin oxidoreductase (EC 1.8.4.8), no gene assigned.